Phospholipid Biosynthesis CL(16:0/18:1(9Z)/18:1(9Z)/18:1(9Z)) (SMP0121698, PW123006)

Organism: Pseudomonas aeruginosa
Category: Metabolite Pathway / Metabolic
Propagated by homology from SMP0001387

Description:
Phospholipids are membrane components in P. aeruginosa. All phospholipids contain sn-glycerol-3-phosphate esterified with fatty acids at the sn-1 and sn-2 positions. The reaction starts from a glycerone phosphate (dihydroxyacetone phosphate) produced in glycolysis. The glycerone phosphate is transformed into an sn-glycerol 3-phosphate (glycerol 3 phosphate) by NADPH-driven glycerol-3-phosphate dehydrogenase. sn-Glycerol 3-phosphate is transformed to a 1-acyl-sn-glycerol 3-phosphate (lysophosphatidic acid). This can be achieved by an sn-glycerol-3-phosphate acyltransferase that interacts either with a long-chain acyl-CoA or with an acyl-[acp]. The 1-acyl-sn-glycerol 3-phosphate is transformed into a 1,2-diacyl-sn-glycerol 3-phosphate (phosphatidic acid) through a 1-acylglycerol-3-phosphate O-acyltransferase. This compound is then converted into a CPD-diacylglycerol through a CTP phosphatidate cytididyltransferase. CPD-diacylglycerol can be transformed either into an L-1-phosphatidylserine or an L-1-phosphatidylglycerol-phosphate through a phosphatidylserine synthase or a phosphatidylglycerophosphate synthase, respectively. The L-1-phosphatidylserine transforms into L-1-phosphatidylethanolamine through a phosphatidylserine decarboxylase. On the other hand, L-1-phosphatidylglycerol-phosphate gets transformed into an L-1-phosphatidyl-glycerol through a phosphatidylglycerophosphatase. These 2 products combine to produce a cardiolipin and an ethanolamine. The L-1 phosphatidyl-glycerol can also interact with cardiolipin synthase resulting in a glycerol and a cardiolipin.

Reactions:
1. Dihydroxyacetone phosphate + Hydrogen Ion + NADPH => NADP + Glycerol 3-phosphate; catalyst: glycerol-3-phosphate dehydrogenase (aerobic); EC 1.1.1.94
2. acyl-[acp] + Glycerol 3-phosphate => a holo-[acyl-carrier protein] + LPA(16:0/0:0); catalyst: Glycerol-3-phosphate acyltransferase (plsB); EC 2.3.1.15
3. LPA(16:0/0:0) + acyl-[acp] => PA(16:0/18:1(9Z)) + a holo-[acyl-carrier protein]; EC 2.3.1.51
4. PA(16:0/18:1(9Z)) + Cytidine triphosphate + Hydrogen Ion => CDP-DG(16:0/18:1(9Z)) + Pyrophosphate
5. CDP-DG(16:0/18:1(9Z)) + L-Serine => Cytidine monophosphate + PS(16:0/18:1(9Z)) + Hydrogen Ion
6. PS(16:0/18:1(9Z)) + Hydrogen Ion => Carbon dioxide + PE(16:0/18:1(9Z)); catalyst: Phosphatidylserine decarboxylase proenzyme (psd)
7. Oleoyl-CoA + LPA(16:0/0:0) => Coenzyme A + PA(16:0/18:1(9Z))
8. Palmityl-CoA + Glycerol 3-phosphate => Coenzyme A + LPA(16:0/0:0); catalyst: Glycerol-3-phosphate acyltransferase (plsB)
9. CDP-DG(18:1(9Z)/18:1(9Z)) + Glycerol 3-phosphate => Cytidine monophosphate + Hydrogen Ion + PGP(18:1(9Z)/18:1(9Z)); EC 2.7.8.5
10. Water + PGP(18:1(9Z)/18:1(9Z)) => PG(18:1(9Z)/18:1(9Z)) + Phosphate; catalyst: phosphatidylglycerophosphatase
11. PG(18:1(9Z)/18:1(9Z)) + PG(16:0/18:1(9Z)) => Glycerol + CL(16:0/18:1(9Z)/18:1(9Z)/18:1(9Z)); catalyst: cardiolipin synthase (clsA); EC 2.7.8.-
12. PG(18:1(9Z)/18:1(9Z)) + PE(16:0/18:1(9Z)) => Ethanolamine + CL(16:0/18:1(9Z)/18:1(9Z)/18:1(9Z))

Linked pathways:
Glycolysis and Pyruvate Dehydrogenase (SMP0000807) via Dihydroxyacetone phosphate

Proteins:
Cardiolipin synthase A (clsA, B7V5T6); acyl-[acp]; Phosphatidylserine decarboxylase proenzyme (psd, A6VD70); Glycerol-3-phosphate acyltransferase (plsB, B7V2U0)

Metabolites:
CDP-DG(16:0/18:1(9Z)); CDP-DG(18:1(9Z)/18:1(9Z)); CL(16:0/18:1(9Z)/18:1(9Z)/18:1(9Z)); Carbon dioxide; Coenzyme A; Cytidine monophosphate; Cytidine triphosphate; Dihydroxyacetone phosphate; Ethanolamine; Glycerol; Glycerol 3-phosphate; Hydrogen Ion; L-Serine; LPA(16:0/0:0); NADP; NADPH; Oleoyl-CoA; PA(16:0/18:1(9Z)); PE(16:0/18:1(9Z)); PG(16:0/18:1(9Z)); PG(18:1(9Z)/18:1(9Z)); PGP(18:1(9Z)/18:1(9Z)); PS(16:0/18:1(9Z)); Palmityl-CoA; Phosphate; Pyrophosphate; Water; a holo-[acyl-carrier protein]

References:
PMID 17038190, PMID 28767643, PMID 8654980, PMID 10984043, PMID 19047519